KBase model GCF_000012405.1, a genome-scale metabolic model of Thermobifida fusca YX: subsystems with one or two reactions
The model file names no subsystems; reactions are grouped by the subsystem or pathway that their identifiers have in BiGG, VMH, KEGG or MetaCyc, so a group may be only a fragment of its pathway.

- NADP + (S)-3-Hydroxybutyryl-CoA ⇌ NADPH + H+ + Acetoacetyl-CoA in the cytosol. (S)-3-Hydroxybutanoyl-CoA:NADP+ oxidoreductase (EC 1.1.1.157), encoded by TFU_RS11920.
- H2O + 3-oxoadipate-enol-lactone → H+ + 3-Oxoadipate in the cytosol. 4-Carboxymethylbut-3-en-4-olide enol-lactonohydrolase (EC 3.1.1.24), encoded by pcaD and TFU_RS00800.
Subsystem: Benzoate degradation

- H2O + ATP + GTP + Sulfate ⇌ Phosphate + PPi + GDP + H+ + APS in the cytosol. Sulfate adenyltransferase, encoded by cysD and cysN.
Subsystem: Cysteine Metabolism

- H2O + PPi → 2 Phosphate + H+ in the cytosol. diphosphate phosphohydrolase (EC 3.6.1.1), encoded by TFU_RS14455.
Subsystem: (aminomethyl)phosphonate degradation

- L-Serine + Homocysteine ⇌ H2O + Cystathionine in the cytosol. L-Serine hydro-lyase (adding homocysteine) (EC 4.2.1.22), encoded by TFU_RS02185.
Subsystem: Methionine Metabolism

- ATP + Acetate ⇌ ADP + Acetylphosphate in the cytosol. ATP:acetate phosphotransferase (EC 2.7.2.1, 2.7.2.15), encoded by TFU_RS14785.
Subsystem: Taurine and hypotaurine metabolism

- H2O [cytosol] → H2O [extracellular space]. H2Ot5, no gene assigned.
Subsystem: Transport, Vacuolar

- S-Dihydroorotate + Menaquinone 8 → Orotate + Menaquinol 8 in the cytosol. dihydroorotic acid (menaquinone-8) (EC 1.3.3.1), encoded by (TFU_RS05290 and TFU_RS05285) or TFU_RS04620.
Subsystem: Purine and Pyrimidine Biosynthesis

- 0.5 O2 + H+ + Precorrin 3A ⇌ Precorrin 3B in the cytosol. Precorrin 3A + Oxygen <=> Precorrin 3B, encoded by TFU_RS15555.
Subsystem: Vitamin B12 metabolism

- NADH + FMN + 2 H+ → NAD + FMNH2 in the cytosol. FMNH2:NAD+ oxidoreductase (EC 1.5.1.-, 1.5.1.29, 1.5.1.39), encoded by TFU_RS12290 and TFU_RS09505 and TFU_RS06600 and TFU_RS07420.
Subsystem: Butirosin and neomycin biosynthesis

- Isopentenyldiphosphate + all-trans-Hexaprenyl diphosphate → PPi + H+ + all-trans-Heptaprenyl diphosphate in the cytosol. trans-hexaprenyltranstransferase (EC 2.5.1.-, 2.5.1.30), encoded by TFU_RS13355.
Subsystem: Teichoic acid biosynthesis

- Glycerol-3-phosphate + strcoa → CoA + 1-octadecanoyl-sn-glycerol 3-phosphate in the cytosol. acyl-CoA:sn-glycerol-3-phosphate 1-O-acyltransferase (EC 2.3.1.15), encoded by plsX.
Subsystem: superpathway of phospholipid biosynthesis I (bacteria)

- ATP + NH3 + Undecaprenyl-diphospho-N-acetylmuramoyl-(N-acetylglucosamine)-L-alanyl-D-glutamyl-L-lysyl-D-alanyl-D-alanine → ADP + Phosphate + H+ + Undecaprenyl-diphospho-N-acetylmuramoyl-(N-acetylglucosamine)-L-alanyl-D-glutaminyl-L-lysyl-D-alanyl-D-alanine in the cytosol. Undecaprenyl-diphospho-N-acetylmuramoyl-(N-acetylglucosamine)- (EC 6.3.1.2), encoded by TFU_RS04905 and glnA.
Subsystem: Peptidoglycan Metabolism

- H2O + Benzamide → NH3 + Benzoate in the cytosol. Acylamide aminohydrolase (EC 3.5.1.4), encoded by TFU_RS03445.
Subsystem: Aminobenzoate degradation

- 2 H+ + 2 O2- → O2 + H2O2 in the cytosol. Superoxide:superoxide oxidoreductase (EC 1.15.1.1), encoded by TFU_RS04770.
Subsystem: superoxide radicals degradation

- H2O + GTP → Formate + H+ + 7,8-Dihydroneopterin 3'-triphosphate in the cytosol. GTP 7,8-8,9-dihydrolase (EC 3.5.4.16), encoded by folE.
- 1-4-Dihydroxy-2-naphthoate + Farnesylfarnesylgeraniol → CO2 + PPi + 2-Demethylmenaquinol 8 in the cytosol. 1,4-dihydroxy-2-naphthoate octaprenyltransferase (EC 2.5.1.74), no gene assigned.
Subsystem: superpathway of chorismate metabolism

- 2-Oxo-6-aminocaproate → H2O + H+ + delta1-Piperideine-2-carboxylate in the cytosol. 6-Amino-2-oxohexanoate cyclation, no gene assigned.
- NADH + H+ + Crotonyl-CoA → NAD + Butyryl-CoA in the cytosol. Butanoyl-CoA:(acceptor) 2,3-oxidoreductase (EC 1.3.1.44, 1.3.8.1), encoded by TFU_RS00330 and TFU_RS11445 and TFU_RS06400 and TFU_RS07265 and TFU_RS09840 and TFU_RS06390 and TFU_RS08755 and TFU_RS12355 and TFU_RS07485 and TFU_RS08120.
Subsystem: Lysine degradation

- Fumarate + Menaquinol 8 ⇌ Succinate + Menaquinone 8 in the cytosol. fumarate reductase (EC 1.3.99.1), encoded by TFU_RS12190 or (TFU_RS12190 and TFU_RS12185).
- Fumarate + 2-Demethylmenaquinol 8 ⇌ Succinate + 2-Demethylmenaquinone 8 in the cytosol. fumarate reductase (EC 1.3.99.1), encoded by TFU_RS12190 or (TFU_RS12190 and TFU_RS12185).
Subsystem: Citric Acid Cycle

- NADH [cytosol] + 4.5 H+ [cytosol] + Ubiquinone-8 [cytosol] ⇌ NAD [cytosol] + 3.5 H+ [extracellular space] + Ubiquinol-8 [cytosol]. NADH dehydrogenase (ubiquinone-8 & 3.5 protons) (EC 1.6.5.3), encoded by nuoK and nuoL and TFU_RS13415 and TFU_RS13420 and TFU_RS13425 and nuoI and TFU_RS13395 and nuoF and TFU_RS13365 and TFU_RS13380 and nuoN and TFU_RS13410 and nuoH and nuoE.
Subsystem: Oxidoreduction of electron transfer metabolites

- 3 H+ + kdo2-lipid a + ADP-L-glycero-D-manno-heptose → ADP + heptosyl-kdo2-lipidA in the cytosol. heptosyltransferase I (LPS core synthesis) (EC 2.4.-.-), no gene assigned.
- ADP-L-glycero-D-manno-heptose + heptosyl-kdo2-lipidA ⇌ ADP + heptosyl-heptosyl-kdo2-lipidA in the cytosol. heptosyltransferase II (LPS core synthesis) (EC 2.-.-.-), encoded by TFU_RS04460.
Subsystem: Lipid A-core biosynthesis (E. coli K-12)

- H2O + FAD + H+ + D-Alanine ⇌ NH3 + Pyruvate + FADH2 in the cytosol. D-Amino acid dehydrogenase (EC 1.4.99.1), encoded by TFU_RS13910.
Subsystem: Alanine and Aspartate Metabolism

- NADP + S-(Hydroxymethyl)glutathione ⇌ NADPH + H+ + S-Formylglutathione in the cytosol. S-(hydroxymethyl)glutathione:NADP+ oxidoreductase (EC 1.1.1.284), encoded by TFU_RS15065 and TFU_RS04415.
Subsystem: formaldehyde oxidation II (glutathione-dependent)

- H2O + Cys-Gly ⇌ Glycine + L-Cysteine in the cytosol. L-cysteinylglycine dipeptidase (EC 3.4.11.1, 3.4.11.2, 3.4.11.23), encoded by (map and map) or (TFU_RS02505 and TFU_RS04970) or pepN.
- L-Glutamate + Cys-Gly → H2O + GSH in the cytosol. glutathione gamma-glutamylaminopeptidase (EC 2.3.2.2, 3.4.19.13), no gene assigned.
Subsystem: Glutathione metabolism

- NAD + 6-Phospho-D-gluconate ⇌ NADH + CO2 + D-Ribulose5-phosphate in the cytosol. rxn11040 (EC 1.1.1.343, 1.1.1.44), encoded by gnd.
Subsystem: heterolactic fermentation

- ADP [cytosol] + Phosphate [cytosol] + 4 H+ [extracellular space] ⇌ H2O [cytosol] + ATP [cytosol] + 3 H+ [cytosol]. F(1)-ATPase (EC 3.6.3.14, 7.1.2.2), encoded by TFU_RS11965 and atpA and atpD and TFU_RS11975 and TFU_RS11995 and TFU_RS11955.
Subsystem: ATP biosynthesis

- S-Adenosyl-L-methionine + 8-Amino-7-oxononanoate ⇌ 7-8-Diaminononanoate + S-Adenosyl-4-methylthio-2-oxobutanoate in the cytosol. S-Adenosyl-L-methionine:8-amino-7-oxononanoate aminotransferase (EC 2.6.1.62), encoded by mpaD.
Subsystem: Biotin metabolism

- H2O + Salicin-6P → D-glucose-6-phosphate + Saligenin in the cytosol. 6-phospho-beta-glucosidase, encoded by TFU_RS13775.
Subsystem: Carbohydrates and related molecules

- S-Adenosyl-L-methionine + UroporphyrinogenIII ⇌ S-Adenosyl-homocysteine + H+ + Precorrin 1 in the cytosol. S-adenosyl-L-methionine:uroporphyrinogen-III C-methyltransferase (EC 2.1.1.107), encoded by TFU_RS13590 and cobA.
- S-Adenosyl-L-methionine + Precorrin 1 ⇌ S-Adenosyl-homocysteine + Precorrin 2 in the cytosol. S-adenosyl-L-methionine:precorrin-1 C-methyltransferase (EC 2.1.1.107), encoded by TFU_RS13590 and cobA.
Subsystem: adenosylcobalamin biosynthesis II (aerobic)

- L-Alanine ⇌ D-Alanine in the cytosol. alanine racemase (EC 5.1.1.1), encoded by alr.
- ATP + 2 D-Alanine → ADP + Phosphate + H+ + Ala-Ala in the cytosol. D-AlanineD-Alanine ligase (ADP-forming) (EC 6.3.2.4), no gene assigned.
Subsystem: D-Alanine metabolism

- ATP + CoA + Acetoacetate → PPi + AMP + H+ + Acetoacetyl-CoA in the cytosol. Acetoacetate:CoA ligase (AMP-forming) (EC 6.2.1.16), encoded by TFU_RS11120 or (TFU_RS10660 and TFU_RS11135 and TFU_RS05150 and TFU_RS09835 and TFU_RS08535 and TFU_RS06480).
Subsystem: Butanoate metabolism

- Phosphate + Trehalose 6-phosphate ⇌ D-glucose-6-phosphate + beta-D-Glucose 1-phosphate in the cytosol. trehalose 6-phosphate:phosphate b-D-glucosyltransferase (EC 2.4.1.216), encoded by TFU_RS15155.
Subsystem: trehalose degradation III

- NADH + H+ + Ubiquinone-8 → NAD + Ubiquinol-8 in the cytosol. dihydronicotinamide adenine dinucleotide-coenzyme Q reductase (EC 1.6.5.2, 1.6.5.3, 1.6.5.9), encoded by TFU_RS02150 and TFU_RS04735.
- Succinate + Ubiquinone-8 ⇌ Fumarate + Ubiquinol-8 in the cytosol. fumarate reductase complex (i.e. FRD, involved in anaerobic respiration, repressed in aerobic respiration) (EC 1.3.5.1, 1.3.99.1), encoded by TFU_RS12190 or (TFU_RS12190 and TFU_RS12185).
Subsystem: aerobic respiration I (cytochrome c)

- Isopentenyldiphosphate + Geranylgeranyl diphosphate → PPi + H+ + pendp in the cytosol. geranylgeranyl-diphosphate:isopentenyl-diphosphate transtransferase (EC 2.5.1.81), encoded by TFU_RS13355.
Subsystem: ophiobolin F biosynthesis

- NAD + (R)-3-Hydroxybutanoate ⇌ NADH + H+ + Acetoacetate in the cytosol. (R)-3-Hydroxybutanoate:NAD+ oxidoreductase (EC 1.1.1.30), encoded by TFU_RS00395.
- HMG-CoA ⇌ Acetyl-CoA + Acetoacetate in the cytosol. (S)-3-hydroxy-3-methylglutaryl-CoA acetoacetate-lyase (acetyl-CoA-forming) (EC 4.1.3.4), encoded by TFU_RS06405 and TFU_RS06545.
Subsystem: Synthesis and degradation of ketone bodies

- UDP-N-acetylglucosamine + Undecaprenylphosphate ⇌ UMP + Undecaprenyl diphospho N-acetyl-glucosamine in the cytosol. UDP-N-acetyl-D-glucosamine:undecaprenyl-phosphate N-acetyl-D-glucosamine phosphotransferase (EC 2.7.8.33), encoded by TFU_RS09985 and TFU_RS12005.
Subsystem: enterobacterial common antigen biosynthesis

- Isopentenyldiphosphate + pendp → PPi + H+ + all-trans-Hexaprenyl diphosphate in the cytosol. PPTT (EC 2.5.1.-, 2.5.1.33), encoded by TFU_RS13355.
Subsystem: Quinone Biosynthesis

- ATP + CoA + ocdca → PPi + AMP + H+ + strcoa in the cytosol. acyl-coenzyme A ligase (EC 6.2.1.3), encoded by TFU_RS10660 and TFU_RS11135 and TFU_RS05150 and TFU_RS09835 and TFU_RS08535 and TFU_RS06480.
- ATP + CoA + Myristic acid → PPi + AMP + H+ + Myristoyl-CoA in the cytosol. acyl-coenzyme A ligase (EC 6.2.1.3), encoded by TFU_RS10660 and TFU_RS11135 and TFU_RS05150 and TFU_RS09835 and TFU_RS08535 and TFU_RS06480.
Subsystem: long-chain fatty acid activation

- NAD + 3-Hydroxyisobutyrate ⇌ NADH + H+ + 3-Oxo-2-methylpropanoate in the cytosol. 3-Hydroxy-2-methylpropanoate:NAD+ oxidoreductase (EC 1.1.1.31), encoded by TFU_RS11920 and TFU_RS09385.
- NAD + 2-Isopropylmalate → NADH + CO2 + 4MOP in the cytosol. 3-isopropylmalate dehydrogenase, no gene assigned.
Subsystem: Valine, leucine, and isoleucine metabolism

- CO2 + H+ + Succinyl-CoA + Reducedferredoxin ⇌ CoA + 2-Oxoglutarate + Oxidizedferredoxin in the cytosol. 2-oxoglutarate synthase (rev) (EC 1.2.7.3), encoded by TFU_RS13320 or TFU_RS13325.
Subsystem: Central Metabolism

- Fumarate + FADH2 → FAD + Succinate + H+ in the cytosol. Succinate:(acceptor) oxidoreductase (EC 1.3.99.1), encoded by TFU_RS12190 and TFU_RS12185.
Subsystem: Carbon fixation pathways in prokaryotes

- NAD + CoA + 2-Oxoglutarate ⇌ NADH + CO2 + Succinyl-CoA in the cytosol. 2-Oxoglutarate dehydrogenase complex (EC 1.2.1.M9, 1.2.4.2, 1.8.1.4), encoded by TFU_RS02825 or TFU_RS02825.
Subsystem: superpathway of cytosolic glycolysis (plants), pyruvate dehydrogenase and TCA cycle

- H+ [extracellular space] + K+ [cytosol] ⇌ H+ [cytosol] + K+ [extracellular space]. potassium transport out via proton antiport (EC 2.A.37.-.-), encoded by TFU_RS11405 or (TFU_RS11410 and TFU_RS09490 and TFU_RS09495).
Subsystem: Channel-type facilitator

- H2O + Acrylamide → NH3 + Acrylate in the cytosol. AMID5 (EC 3.5.1.4), encoded by TFU_RS03445.
Subsystem: Styrene degradation

- UDP-glucose + D-glucose-6-phosphate ⇌ UDP + Trehalose 6-phosphate in the cytosol. UDPglucose:D-glucose-6-phosphate 1-alpha-D-glucosyltransferase (EC 2.4.1.15), encoded by TFU_RS01125.
Subsystem: trehalose biosynthesis I

- AMP + Triphosphate ⇌ ADP + PPi in the cytosol. adenylate kinase (Inorganic triphosphate), encoded by TFU_RS13055.
Subsystem: Nucleotide Metabolism

- S-Dihydroorotate + Ubiquinone-8 → Orotate + Ubiquinol-8 in the cytosol. (S)-dihydroorotate:quinone oxidoreductase (EC 1.3.3.1, 1.3.5.2), encoded by (TFU_RS05290 and TFU_RS05285) or TFU_RS04620.
Subsystem: superpathway of histidine, purine, and pyrimidine biosynthesis

- NADP + H+ + Reducedferredoxin ⇌ NADPH + Oxidizedferredoxin in the cytosol. Ferredoxin:NADP+ oxidoreductase (EC 1.18.1.2), encoded by TFU_RS09425.
Subsystem: Respiration

- ATP + Sedoheptulose7-phosphate ⇌ ADP + H+ + Sedoheptulose 1,7-bisphosphate in the cytosol. ATP:Sedoheptulose 7-phosphate 1-phosphotransferase (EC 2.7.1.11), encoded by TFU_RS05180.
Subsystem: sedoheptulose bisphosphate bypass

- NADP + D-glucose-6-phosphate ⇌ NADPH + H+ + 6-phospho-D-glucono-1-5-lactone in the cytosol. D-glucose-6-phosphate:NADP+ 1-oxidoreductase (EC 1.1.1.363, 1.1.1.49), encoded by zwf.
Subsystem: pentose phosphate pathway (oxidative branch) I

- ATP + CoA + octadecenoate → PPi + AMP + Octadecenoyl-CoA in the cytosol. fatty-acid--CoA ligase (octadecenoate), encoded by TFU_RS10660 and TFU_RS11135 and TFU_RS05150 and TFU_RS09835 and TFU_RS08535 and TFU_RS06480.
Subsystem: Fatty acid activation

- NADPH + NH3 + 2 H+ + tetrahydrodipicolinate → NADP + meso-2,6-Diaminopimelate in the cytosol. diaminopimelate dehydrogenase, no gene assigned.
Subsystem: Threonine and Lysine Metabolism

- 15 NADPH + Acetyl-CoA + 22 H+ + 8 Malonyl-CoA → 7 H2O + 15 NADP + 9 CoA + 8 CO2 + octadecenoate in the cytosol. b-ketoacyl synthetase (n-C18:1), no gene assigned.
Subsystem: Fatty acid synthesis

- Ca2+ [extracellular space] + H+ [cytosol] → Ca2+ [cytosol] + H+ [extracellular space]. calcium transport in/out via proton antiporter (EC 2.A.19.-.-), no gene assigned.
Subsystem: Transport, extracellular

- 12 NADPH + Acetyl-CoA + 17 H+ + 6 Malonyl-CoA → 5 H2O + 12 NADP + 7 CoA + 6 CO2 + Myristic acid in the cytosol. b-ketoacyl synthetase (n-C14:0), no gene assigned.
Subsystem: Lipids

- D-Ribulose5-phosphate → D-Arabinose5-phosphate in the cytosol. D-arabinose-5-phosphate aldose-ketose-isomerase (EC 5.3.1.13), no gene assigned.
Subsystem: superpathway of (Kdo)2-lipid A biosynthesis

- NAD + CoA + 3MOP → NADH + CO2 + 2-Methylbutyryl-CoA in the cytosol. (S)-3-methyl-2-oxopentanoate:NAD+ 2-oxidoreductase (CoA-methylbutanoylating) (EC 1.2.1.-, 1.2.1.25), no gene assigned.
Subsystem: L-isoleucine degradation I

- Pyruvate + L-Aspartate4-semialdehyde → 2 H2O + H+ + Dihydrodipicolinate in the cytosol. L-Aspartate-4-semialdehyde hydro-lyase (adding pyruvate and cyclizing) (EC 4.2.1.52), no gene assigned.
Subsystem: L-lysine biosynthesis I